One subsystem of AGORA2 Lactobacillus parabuchneri DSM 5707 NBRC 107865, a genome-scale metabolic model of Lactobacillus parabuchneri DSM 5707 NBRC 107865, version 2.01: 155 reactions and 22 genes.
Reactions are grouped by the subsystem they have in other AGORA2 strains.

1. 1,3-propanediol dehydrogenase, reversible, EC 1.1.1.202
   3-Hydroxypropanal + H+ + NADH <=> Propane-1,3-diol + NAD+  (cytoplasm)
   Genes: FC51_RS06975

2. 14-methyl-hexa-decanoyl-ACP[acyl-carrier-protein] transferase, EC 2.3.1.180
   14-methyl-hexa-decanoyl-ACP + CoA <=> acyl carrier protein + fa12coa,Anteiso-C17:0 CoA Anteisoheptadecanoyl-CoA  (cytoplasm)
   Genes: FC51_RS05015

3. 2-methylbutanoyl-CoA[acyl-carrier-protein] transferase, EC 2.3.1.180
   2-methylbutanoyl-CoA(4-) + acyl carrier protein <=> 2-methylbutanoyl-ACP,2-methylbutyryl-ACP + CoA  (cytoplasm)
   Genes: FC51_RS05015

4. 12-methyl-tetra-decanoyl-ACP[acyl-carrier-protein] transferase, EC 2.3.1.180
   12-methyl-tetra-decanoyl-ACP + CoA <=> acyl carrier protein + fa4coa,Anteiso-C15:0 CoA Anteisopentadecanoyl-CoA  (cytoplasm)
   Genes: FC51_RS05015

5. 2-methylpropionyl-CoA[acyl-carrier-protein] transferase, EC 2.3.1.180
   acyl carrier protein + isobutyryl-CoA(4-) <=> 2-methylpropionyl-ACP,isobutyryl-ACP + CoA  (cytoplasm)
   Genes: FC51_RS05015

6. 14-methyl-pentadecanoyl-ACP[acyl-carrier-protein] transferase, EC 2.3.1.180
   14-methyl-pentadecanoyl-ACP + CoA <=> acyl carrier protein + fa6coa,Iso-C16:0 CoA Isohexadecanoyl-CoA  (cytoplasm)
   Genes: FC51_RS05015

7. 15-methyl-hexa-decanoyl-ACP[acyl-carrier-protein] transferase, EC 2.3.1.180
   15-methyl-hexa-decanoyl-ACP + CoA <=> acyl carrier protein + fa11coa, Iso-C17:0 CoA Isoheptadecanoyl-CoA  (cytoplasm)
   Genes: FC51_RS05015

8. 13-methyl-tetra-decanoyl-ACP[acyl-carrier-protein] transferase, EC 2.3.1.180
   13-methyl-tetra-decanoyl-ACP + CoA <=> acyl carrier protein + fa3coa,Iso-C15:0 CoA Isopentadecanoyl-CoA  (cytoplasm)
   Genes: FC51_RS05015

9. 12-methyl-tridecanoyl-ACP[acyl-carrier-protein] transferase, EC 2.3.1.180
   12-methyl-tridecanoyl-ACP + CoA <=> acyl carrier protein + fa1coa,Iso-C14:0 CoA Isotetradecanoyl-CoA  (cytoplasm)
   Genes: FC51_RS05015

10. 3-methylbutanoyl-CoA[acyl-carrier-protein] transferase, EC 2.3.1.180
   acyl carrier protein + Isovaleryl-CoA <=> 3-methylbutanoyl-ACP,isovaleryl-ACP + CoA  (cytoplasm)
   Genes: FC51_RS05015

11. hexadecanoyl-ACP[acyl-carrier-protein] transferase, EC 2.3.1.180
   CoA + Palmitoyl-ACP (n-C16:0ACP) <=> acyl carrier protein + Palmitoyl-CoA (n-C16:0CoA)  (cytoplasm)
   Genes: FC51_RS05015

12. stearyl-ACP[acyl-carrier-protein] transferase, EC 2.3.1.180
   CoA + Octadecanoyl-ACP (n-C18:0ACP) <=> acyl carrier protein + Stearoyl-CoA (n-C18:0CoA)  (cytoplasm)
   Genes: FC51_RS05015

13. tetradecanoyl-ACP[acyl-carrier-protein] transferase, EC 2.3.1.180
   CoA + Myristoyl-ACP (n-C14:0ACP) <=> acyl carrier protein + Tetradecanoyl-CoA (n-C14:0CoA)  (cytoplasm)
   Genes: FC51_RS05015

14. myristoyl-1-acylglycerol-3-phosphate O-acyltransferase, EC 2.3.1.51
   1-tetradecanoyl-sn-glycerol 3-phosphate + Tetradecanoyl-CoA (n-C14:0CoA) => CoA + 1,2-ditetradecanoyl-sn-glycerol 3-phosphate  (cytoplasm)
   Genes: FC51_RS01000

15. CDP-diacylglycerol synthetase (n-C14:0), EC 2.7.7.41
   CTP + H+ + 1,2-ditetradecanoyl-sn-glycerol 3-phosphate => CDP-1,2-ditetradecanoylglycerol + Diphosphate  (cytoplasm)
   Genes: FC51_RS01055

16. Phosphatidylglycerol synthase (n-C14:0), EC 2.7.8.5
   CDP-1,2-ditetradecanoylglycerol + Glycerol 3-phosphate => CMP + H+ + Phosphatidylglycerophosphate (ditetradecanoyl, n-C14:0)  (cytoplasm)
   Genes: FC51_RS00730

17. stearoyl-1-acylglycerol-3-phosphate O-acyltransferase, EC 2.3.1.51
   1-octadecanoyl-sn-glycerol 3-phosphate + Stearoyl-CoA (n-C18:0CoA) => CoA + 1,2-dioctadecanoyl-sn-glycerol 3-phosphate  (cytoplasm)
   Genes: FC51_RS01000

18. CDP-diacylglycerol synthetase (n-C18:0), EC 2.7.7.41
   CTP + H+ + 1,2-dioctadecanoyl-sn-glycerol 3-phosphate => CDP-1,2-dioctadecanoylglycerol + Diphosphate  (cytoplasm)
   Genes: FC51_RS01055

19. Phosphatidylglycerol synthase (n-C18:0), EC 2.7.8.5
   CDP-1,2-dioctadecanoylglycerol + Glycerol 3-phosphate => CMP + H+ + Phosphatidylglycerophosphate (dioctadecanoyl, n-C18:0)  (cytoplasm)
   Genes: FC51_RS00730

20. phosphatidylglycerol phosphate phosphatase (n-C18:0), EC 3.1.3.27
   H2O + Phosphatidylglycerophosphate (dioctadecanoyl, n-C18:0) => Phosphatidylglycerol (dioctadecanoyl, n-C18:0) + phosphate  (cytoplasm)

21. stearoyl-cardiolipin synthase, EC 2.7.8.-
   2 Phosphatidylglycerol (dioctadecanoyl, n-C18:0) <=> cardiolipin (tetraoctadecanoyl, n-C18:0) + Glycerol  (cytoplasm)
   Genes: FC51_RS02680

22. myristoyl-cardiolipin synthase, EC 2.7.8.-
   2 Phosphatidylglycerol (ditetradecanoyl, n-C14:0) <=> cardiolipin (tetratetradecanoyl, n-C14:0) + Glycerol  (cytoplasm)
   Genes: FC51_RS02680

23. palmitoyl-cardiolipin synthase, EC 2.7.8.-
   2 Phosphatidylglycerol (dihexadecanoyl, n-C16:0) <=> cardiolipin (tetrahexadecanoyl, n-C16:0) + Glycerol  (cytoplasm)
   Genes: FC51_RS02680

24. anteisopentadecanoyl-cardiolipin synthase, EC 2.7.8.-
   2 Phosphatidylglycerol (12-methyl-tetradecanoyl, anteiso-C15) <=> cardiolipin (12-methyl-tetradecanoyl, anteiso-C15) + Glycerol  (cytoplasm)
   Genes: FC51_RS02680

25. anteisoheptadecanoyl-cardiolipin synthase, EC 2.7.8.-
   2 Phosphatidylglycerol (14-methyl-hexadecanoyl, anteiso-C17) <=> cardiolipin (14-methyl-hexadecanoyl, anteiso-C17) + Glycerol  (cytoplasm)
   Genes: FC51_RS02680

26. isotetradecanoyl-cardiolipin synthase, EC 2.7.8.-
   2 Phosphatidylglycerol (12-methyltridecanoyl, iso-C14) <=> cardiolipin (12-methyl-tridecanoyl, iso-C14) + Glycerol  (cytoplasm)
   Genes: FC51_RS02680

27. isopentadecanoyl-cardiolipin synthase, EC 2.7.8.-
   2 Phosphatidylglycerol (13-methyltetradecanoyl, iso-C15) <=> cardiolipin (13-methyl-tetradecanoyl, iso-C15) + Glycerol  (cytoplasm)
   Genes: FC51_RS02680

28. isohexadecanoyl-cardiolipin synthase, EC 2.7.8.-
   2 Phosphatidylglycerol (14-methylpentadecanoyl, iso-C16) <=> cardiolipin (14-methyl-pentadecanoyl, iso-C16) + Glycerol  (cytoplasm)
   Genes: FC51_RS02680

29. isoheptadecanoyl-cardiolipin synthase, EC 2.7.8.-
   2 Phosphatidylglycerol (15-methyl-hexadecanoyl, iso-C17) <=> cardiolipin (15-methyl-hexadecanoyl, iso-C17) + Glycerol  (cytoplasm)
   Genes: FC51_RS02680

30. Glycerol dehydrogenase, EC 1.1.1.6
   Glycerol + NAD+ => glycerone + H+ + NADH  (cytoplasm)
   Genes: FC51_RS04315

31. Glycerol Kinase, EC 2.7.1.30
   ATP + Glycerol => ADP + Glycerol 3-phosphate + H+  (cytoplasm)
   Genes: FC51_RS11335 or FC51_RS01475

32. glycerol-3-phosphate acyltransferase (C12:0), EC 2.3.1.15
   Dodecanoyl-ACP (n-C12:0ACP) + Glycerol 3-phosphate => 1-acyl-sn-glycerol 3-phosphate(2-) + acyl carrier protein  (cytoplasm)
   Genes: FC51_RS01695 and FC51_RS01775

33. 1-tetradecanoyl-sn-glycerol 3-phosphate O-acyltransferase (n-C12:0), EC 2.3.1.51
   1-acyl-sn-glycerol 3-phosphate(2-) + Dodecanoyl-ACP (n-C12:0ACP) => acyl carrier protein + 1,2-didodecanoyl-sn-glycerol 3-phosphate  (cytoplasm)
   Genes: FC51_RS01000

34. CDP-diacylglycerol synthetase (n-C12:0), EC 2.7.7.41
   CTP + H+ + 1,2-didodecanoyl-sn-glycerol 3-phosphate => CDP-1,2-didodecanoylglycerol + Diphosphate  (cytoplasm)
   Genes: FC51_RS01055

35. Phosphatidylglycerol synthase (n-C12:0), EC 2.7.8.5
   CDP-1,2-didodecanoylglycerol + Glycerol 3-phosphate => CMP + H+ + Phosphatidylglycerophosphate (didodecanoyl, n-C12:0)  (cytoplasm)
   Genes: FC51_RS00730

36. Lysophospholipase L1 (2-acylglycerophosphotidate, n-C12:0), EC 3.1.1.5
   1-acyl-sn-glycerol 3-phosphate(2-) + H2O => laurate + Glycerol 3-phosphate + H+  (cytoplasm)
   Genes: FC51_RS01300

37. glycerol-3-phosphate acyltransferase (C14:0), EC 2.3.1.15
   Glycerol 3-phosphate + Myristoyl-ACP (n-C14:0ACP) => 1-tetradecanoyl-sn-glycerol 3-phosphate + acyl carrier protein  (cytoplasm)
   Genes: FC51_RS01775 and FC51_RS01695

38. 1-tetradecanoyl-sn-glycerol 3-phosphate O-acyltransferase (n-C14:0), EC 2.3.1.51
   1-tetradecanoyl-sn-glycerol 3-phosphate + Myristoyl-ACP (n-C14:0ACP) => acyl carrier protein + 1,2-ditetradecanoyl-sn-glycerol 3-phosphate  (cytoplasm)
   Genes: FC51_RS01000

39. Lysophospholipase L1 (2-acylglycerophosphotidate, n-C14:0), EC 3.1.1.5
   1-tetradecanoyl-sn-glycerol 3-phosphate + H2O => Glycerol 3-phosphate + H+ + tetradecanoate (n-C14:0)  (cytoplasm)
   Genes: FC51_RS01300

40. glycerol-3-phosphate acyltransferase (C14:1), EC 2.3.1.15
   Glycerol 3-phosphate + cis-tetradec-7-enoyl-[acyl-carrier protein] (n-C14:1) => 1-tetradec-7-enoyl-sn-glycerol 3-phosphate + acyl carrier protein  (cytoplasm)
   Genes: FC51_RS01775 and FC51_RS01695

41. 1-tetradec-7-enoyl-sn-glycerol 3-phosphate O-acyltransferase (n-C14:1), EC 2.3.1.51
   1-tetradec-7-enoyl-sn-glycerol 3-phosphate + cis-tetradec-7-enoyl-[acyl-carrier protein] (n-C14:1) => acyl carrier protein + 1,2-ditetradec-7-enoyl-sn-glycerol 3-phosphate  (cytoplasm)
   Genes: FC51_RS01000

42. CDP-diacylglycerol synthetase (n-C14:1), EC 2.7.7.41
   CTP + H+ + 1,2-ditetradec-7-enoyl-sn-glycerol 3-phosphate => CDP-1,2-ditetradec-7-enoylglycerol + Diphosphate  (cytoplasm)
   Genes: FC51_RS01055

43. Phosphatidylglycerol synthase (n-C14:1), EC 2.7.8.5
   CDP-1,2-ditetradec-7-enoylglycerol + Glycerol 3-phosphate => CMP + H+ + Phosphatidylglycerophosphate (ditetradec-7-enoyl, n-C14:1)  (cytoplasm)
   Genes: FC51_RS00730

44. Lysophospholipase L1 (2-acylglycerophosphotidate, n-C14:1), EC 3.1.1.5
   1-tetradec-7-enoyl-sn-glycerol 3-phosphate + H2O => Glycerol 3-phosphate + H+ + tetradecenoate (n-C14:1)  (cytoplasm)
   Genes: FC51_RS01300

45. glycerol-3-phosphate acyltransferase (C16:0), EC 2.3.1.15
   Glycerol 3-phosphate + Palmitoyl-ACP (n-C16:0ACP) => 1-hexadecanoyl-sn-glycerol 3-phosphate + acyl carrier protein  (cytoplasm)
   Genes: FC51_RS01775 and FC51_RS01695

46. palmitoyl-1-acylglycerol-3-phosphate O-acyltransferase, EC 2.3.1.51
   1-hexadecanoyl-sn-glycerol 3-phosphate + Palmitoyl-CoA (n-C16:0CoA) => CoA + 1,2-dihexadecanoyl-sn-glycerol 3-phosphate  (cytoplasm)
   Genes: FC51_RS01000

47. CDP-diacylglycerol synthetase (n-C16:0), EC 2.7.7.41
   CTP + H+ + 1,2-dihexadecanoyl-sn-glycerol 3-phosphate => CDP-1,2-dihexadecanoylglycerol + Diphosphate  (cytoplasm)
   Genes: FC51_RS01055

48. Phosphatidylglycerol synthase (n-C16:0), EC 2.7.8.5
   CDP-1,2-dihexadecanoylglycerol + Glycerol 3-phosphate => CMP + H+ + Phosphatidylglycerophosphate (dihexadecanoyl, n-C16:0)  (cytoplasm)
   Genes: FC51_RS00730

49. 1-hexadecanoyl-sn-glycerol 3-phosphate O-acyltransferase (n-C16:0), EC 2.3.1.51
   1-hexadecanoyl-sn-glycerol 3-phosphate + Palmitoyl-ACP (n-C16:0ACP) => acyl carrier protein + 1,2-dihexadecanoyl-sn-glycerol 3-phosphate  (cytoplasm)
   Genes: FC51_RS01000

50. Lysophospholipase L1 (2-acylglycerophosphotidate, n-C16:0), EC 3.1.1.5
   1-hexadecanoyl-sn-glycerol 3-phosphate + H2O => Glycerol 3-phosphate + H+ + Hexadecanoate (n-C16:0)  (cytoplasm)
   Genes: FC51_RS01300

51. glycerol-3-phosphate acyltransferase (C16:1), EC 2.3.1.15
   Glycerol 3-phosphate + cis-hexadec-9-enoyl-[acyl-carrier protein] (n-C16:1) => 1-hexadec-9-enoyl-sn-glycerol 3-phosphate + acyl carrier protein  (cytoplasm)
   Genes: FC51_RS01775 and FC51_RS01695

52. 1-hexadec-7-enoyl-sn-glycerol 3-phosphate O-acyltransferase (n-C16:1), EC 2.3.1.51
   1-hexadec-9-enoyl-sn-glycerol 3-phosphate + cis-hexadec-9-enoyl-[acyl-carrier protein] (n-C16:1) => acyl carrier protein + 1,2-dihexadec-9-enoyl-sn-glycerol 3-phosphate  (cytoplasm)
   Genes: FC51_RS01000

53. CDP-diacylglycerol synthetase (n-C16:1), EC 2.7.7.41
   CTP + H+ + 1,2-dihexadec-9-enoyl-sn-glycerol 3-phosphate => CDP-1,2-dihexadec-9-enoylglycerol + Diphosphate  (cytoplasm)
   Genes: FC51_RS01055

54. Phosphatidylglycerol synthase (n-C16:1), EC 2.7.8.5
   CDP-1,2-dihexadec-9-enoylglycerol + Glycerol 3-phosphate => CMP + H+ + Phosphatidylglycerophosphate (dihexadec-9-enoyl, n-C16:1)  (cytoplasm)
   Genes: FC51_RS00730

55. Lysophospholipase L1 (2-acylglycerophosphotidate, n-C16:1), EC 3.1.1.5
   1-hexadec-9-enoyl-sn-glycerol 3-phosphate + H2O => Glycerol 3-phosphate + H+ + Hexadecenoate (n-C16:1)  (cytoplasm)
   Genes: FC51_RS01300

56. glycerol-3-phosphate acyltransferase (C18:0), EC 2.3.1.15
   Glycerol 3-phosphate + Octadecanoyl-ACP (n-C18:0ACP) => 1-octadecanoyl-sn-glycerol 3-phosphate + acyl carrier protein  (cytoplasm)
   Genes: FC51_RS01695 and FC51_RS01775

57. 1-octadecanoyl-sn-glycerol 3-phosphate O-acyltransferase (n-C18:0), EC 2.3.1.51
   1-octadecanoyl-sn-glycerol 3-phosphate + Octadecanoyl-ACP (n-C18:0ACP) => acyl carrier protein + 1,2-dioctadecanoyl-sn-glycerol 3-phosphate  (cytoplasm)
   Genes: FC51_RS01000

58. Lysophospholipase L1 (2-acylglycerophosphotidate, n-C18:0), EC 3.1.1.5
   1-octadecanoyl-sn-glycerol 3-phosphate + H2O => Glycerol 3-phosphate + H+ + octadecanoate (n-C18:0)  (cytoplasm)
   Genes: FC51_RS01300

59. glycerol-3-phosphate acyltransferase (C18:1), EC 2.3.1.15
   Glycerol 3-phosphate + cis-octadec-11-enoyl-[acyl-carrier protein] (n-C18:1) => 1-octadec-11-enoyl-sn-glycerol 3-phosphate + acyl carrier protein  (cytoplasm)
   Genes: FC51_RS01775 and FC51_RS01695

60. 1-octadec-7-enoyl-sn-glycerol 3-phosphate O-acyltransferase (n-C18:1), EC 2.3.1.51
   1-octadec-11-enoyl-sn-glycerol 3-phosphate + cis-octadec-11-enoyl-[acyl-carrier protein] (n-C18:1) => acyl carrier protein + 1,2-dioctadec-11-enoyl-sn-glycerol 3-phosphate  (cytoplasm)
   Genes: FC51_RS01000

61. CDP-diacylglycerol synthetase (n-C18:1), EC 2.7.7.41
   CTP + H+ + 1,2-dioctadec-11-enoyl-sn-glycerol 3-phosphate => CDP-1,2-dioctadec-11-enoylglycerol + Diphosphate  (cytoplasm)
   Genes: FC51_RS01055

62. Phosphatidylglycerol synthase (n-C18:1), EC 2.7.8.5
   CDP-1,2-dioctadec-11-enoylglycerol + Glycerol 3-phosphate => CMP + H+ + Phosphatidylglycerophosphate (dioctadec-11-enoyl, n-C18:1)  (cytoplasm)
   Genes: FC51_RS00730

63. Lysophospholipase L1 (2-acylglycerophosphotidate, n-C18:1), EC 3.1.1.5
   1-octadec-11-enoyl-sn-glycerol 3-phosphate + H2O => Glycerol 3-phosphate + H+ + octadecenoate (n-C18:1)  (cytoplasm)
   Genes: FC51_RS01300

64. anteisopentadecanoyl-glycerol-3-phosphate O-acyltransferase, EC 2.3.1.15
   fa4coa,Anteiso-C15:0 CoA Anteisopentadecanoyl-CoA + Glycerol 3-phosphate + H+ => 1-anteisopentadecanoyl-sn-glycerol 3-phosphate (12-methyl-tetradecanoyl, anteiso-C15) + CoA  (cytoplasm)
   Genes: FC51_RS01695 and FC51_RS01775

65. anteisopentadecanoyl-1-acylglycerol-3-phosphate O-acyltransferase, EC 2.3.1.51
   1-anteisopentadecanoyl-sn-glycerol 3-phosphate (12-methyl-tetradecanoyl, anteiso-C15) + fa4coa,Anteiso-C15:0 CoA Anteisopentadecanoyl-CoA => CoA + H+ + 1,2-dianteisopentadecanoyl-sn-glycerol 3-phosphate (12-methyl-tetradecanoyl, anteiso-C15)  (cytoplasm)
   Genes: FC51_RS01000

66. anteisopentadecanoyl-phosphatidate cytidylyltransferase, EC 2.7.7.41
   CTP + H+ + 1,2-dianteisopentadecanoyl-sn-glycerol 3-phosphate (12-methyl-tetradecanoyl, anteiso-C15) => CDP-1,2-dianteisopentadecanoylglycerol (12-methyl-tetradecanoyl, anteiso-C15) + Diphosphate  (cytoplasm)
   Genes: FC51_RS01055

67. anteisopentadecanoyl-CDPdiacylglycerolsn-glycerol-3-phosphate 3-phosphatidyltransferase, EC 2.7.8.5
   CDP-1,2-dianteisopentadecanoylglycerol (12-methyl-tetradecanoyl, anteiso-C15) + Glycerol 3-phosphate => CMP + H+ + Phosphatidylglycerophosphate (12-methyl-tetradecanoyl, anteiso-C15)  (cytoplasm)
   Genes: FC51_RS00730

68. anteisoheptadecanoyl-glycerol-3-phosphate O-acyltransferase, EC 2.3.1.15
   fa12coa,Anteiso-C17:0 CoA Anteisoheptadecanoyl-CoA + Glycerol 3-phosphate => 1-anteisoheptadecanoyl-sn-glycerol 3-phosphate (14-methyl-hexadecanoyl, anteiso-C17) + CoA  (cytoplasm)
   Genes: FC51_RS01775 and FC51_RS01695

69. anteisoheptadecanoyl-1-acylglycerol-3-phosphate O-acyltransferase, EC 2.3.1.51
   1-anteisoheptadecanoyl-sn-glycerol 3-phosphate (14-methyl-hexadecanoyl, anteiso-C17) + fa12coa,Anteiso-C17:0 CoA Anteisoheptadecanoyl-CoA => CoA + 1,2-dianteisoheptadecanoyl-sn-glycerol 3-phosphate (14-methyl-hexadecanoyl, anteiso-C17)  (cytoplasm)
   Genes: FC51_RS01000

70. anteisoheptadecanoyl-phosphatidate cytidylyltransferase, EC 2.7.7.41
   CTP + H+ + 1,2-dianteisoheptadecanoyl-sn-glycerol 3-phosphate (14-methyl-hexadecanoyl, anteiso-C17) => CDP-1,2-dianteisoheptadecanoylglycerol (14-methyl-hexadecanoyl, anteiso-C17) + Diphosphate  (cytoplasm)
   Genes: FC51_RS01055

71. anteisoheptadecanoyl-CDPdiacylglycerolsn-glycerol-3-phosphate 3-phosphatidyltransferase, EC 2.7.8.5
   CDP-1,2-dianteisoheptadecanoylglycerol (14-methyl-hexadecanoyl, anteiso-C17) + Glycerol 3-phosphate => CMP + H+ + Phosphatidylglycerophosphate (14-methyl-hexadecanoyl, anteiso-C17)  (cytoplasm)
   Genes: FC51_RS00730

72. anteisoheptadecanoyl-Phosphatidylglycerophosphate phosphohydrolase, EC 3.1.3.27
   H2O + Phosphatidylglycerophosphate (14-methyl-hexadecanoyl, anteiso-C17) => Phosphatidylglycerol (14-methyl-hexadecanoyl, anteiso-C17) + phosphate  (cytoplasm)

73. anteisoheptadecanoyl-CDPdiacylglycerol-serine O-phosphatidyltransferase, EC 2.7.8.8
   CDP-1,2-dianteisoheptadecanoylglycerol (14-methyl-hexadecanoyl, anteiso-C17) + L-serine => CMP + H+ + Phosphatidylserine (14-methyl-hexadecanoyl, anteiso-C17)  (cytoplasm)

74. anteisoheptadecanoyl-phosphatidylserine decarboxylase, EC 4.1.1.65
   H+ + Phosphatidylserine (14-methyl-hexadecanoyl, anteiso-C17) => CO2 + Phosphatidylethanolamine (14-methyl-hexadecanoyl, anteiso-C17)  (cytoplasm)

75. anteisoheptadecanoyl-phosphatidic acid phosphatase, EC 3.1.3.4
   H2O + 1,2-dianteisoheptadecanoyl-sn-glycerol 3-phosphate (14-methyl-hexadecanoyl, anteiso-C17) => 1,2-Dianteisoheptadecanoyl-sn-glycerol + phosphate  (cytoplasm)

76. anteisoheptadecanoyl-UDP-glucosyltransferase (monoglucosyl)
   1,2-Dianteisoheptadecanoyl-sn-glycerol + UDPglucose <=> H+ + Monoglucosyl-1,2 dianteisoheptadecanoylglycerol + UDP  (cytoplasm)

77. anteisoheptadecanoyl-UDP-glucosyltransferase (diglucosyl)
   Monoglucosyl-1,2 dianteisoheptadecanoylglycerol + UDPglucose <=> Diglucosyl-1,2 dianteisoheptadecanoylglycerol + H+ + UDP  (cytoplasm)

78. anteisoheptadecanoyl-Diacylglycerol kinase, EC 2.7.1.107
   1,2-Dianteisoheptadecanoyl-sn-glycerol + ATP => ADP + H+ + 1,2-dianteisoheptadecanoyl-sn-glycerol 3-phosphate (14-methyl-hexadecanoyl, anteiso-C17)  (cytoplasm)
   Genes: FC51_RS01245

79. isotetradecanoyl-glycerol-3-phosphate O-acyltransferase, EC 2.3.1.15
   Glycerol 3-phosphate + H+ + fa1coa,Iso-C14:0 CoA Isotetradecanoyl-CoA => 1-isotetradecanoyl-sn-glycerol 3-phosphate (12-methyl-tridecanoyl, iso-C14) + CoA  (cytoplasm)
   Genes: FC51_RS01775 and FC51_RS01695

80. isotetradecanoyl-1-acylglycerol-3-phosphate O-acyltransferase, EC 2.3.1.51
   1-isotetradecanoyl-sn-glycerol 3-phosphate (12-methyl-tridecanoyl, iso-C14) + fa1coa,Iso-C14:0 CoA Isotetradecanoyl-CoA => CoA + H+ + 1,2-diisotetradecanoyl-sn-glycerol 3-phosphate (12-methyl-tridecanoyl, iso-C14)  (cytoplasm)
   Genes: FC51_RS01000

81. isotetradecanoyl-phosphatidate cytidylyltransferase, EC 2.7.7.41
   CTP + H+ + 1,2-diisotetradecanoyl-sn-glycerol 3-phosphate (12-methyl-tridecanoyl, iso-C14) => CDP-1,2-diisotetradecanoylglycerol (12-methyl-tridecanoyl, iso-C14) + Diphosphate  (cytoplasm)
   Genes: FC51_RS01055

82. isotetradecanoyl-CDPdiacylglycerolsn-glycerol-3-phosphate 3-phosphatidyltransferase, EC 2.7.8.5
   CDP-1,2-diisotetradecanoylglycerol (12-methyl-tridecanoyl, iso-C14) + Glycerol 3-phosphate => CMP + H+ + Phosphatidylglycerophosphate (12-methyltridecanoyl, iso-C14)  (cytoplasm)
   Genes: FC51_RS00730

83. isopentadecanoyl-glycerol-3-phosphate O-acyltransferase, EC 2.3.1.15
   Glycerol 3-phosphate + H+ + fa3coa,Iso-C15:0 CoA Isopentadecanoyl-CoA => 1-isopentadecanoyl-sn-glycerol 3-phosphate (13-methyl-tetradecanoyl, iso-C15) + CoA  (cytoplasm)
   Genes: FC51_RS01775 and FC51_RS01695

84. isopentadecanoyl-1-acylglycerol-3-phosphate O-acyltransferase, EC 2.3.1.51
   1-isopentadecanoyl-sn-glycerol 3-phosphate (13-methyl-tetradecanoyl, iso-C15) + fa3coa,Iso-C15:0 CoA Isopentadecanoyl-CoA => CoA + H+ + 1,2-diisopentadecanoyl-sn-glycerol 3-phosphate (13-methyl-tetradecanoyl, iso-C15)  (cytoplasm)
   Genes: FC51_RS01000

85. isopentadecanoyl-phosphatidate cytidylyltransferase, EC 2.7.7.41
   CTP + H+ + 1,2-diisopentadecanoyl-sn-glycerol 3-phosphate (13-methyl-tetradecanoyl, iso-C15) => CDP-1,2-diisopentadecanoylglycerol (13-methyl-tetradecanoyl, iso-C15) + Diphosphate  (cytoplasm)
   Genes: FC51_RS01055

86. isopentadecanoyl-CDPdiacylglycerolsn-glycerol-3-phosphate 3-phosphatidyltransferase, EC 2.7.8.5
   CDP-1,2-diisopentadecanoylglycerol (13-methyl-tetradecanoyl, iso-C15) + Glycerol 3-phosphate => CMP + H+ + Phosphatidylglycerophosphate (13-methyltetradecanoyl, iso-C15)  (cytoplasm)
   Genes: FC51_RS00730

87. isohexadecanoyl-glycerol-3-phosphate O-acyltransferase, EC 2.3.1.15
   Glycerol 3-phosphate + H+ + fa6coa,Iso-C16:0 CoA Isohexadecanoyl-CoA => 1-isohexadecanoyl-sn-glycerol 3-phosphate (14-methyl-pentadecanoyl, iso-C16) + CoA  (cytoplasm)
   Genes: FC51_RS01775 and FC51_RS01695

88. isohexadecanoyl-1-acylglycerol-3-phosphate O-acyltransferase, EC 2.3.1.51
   1-isohexadecanoyl-sn-glycerol 3-phosphate (14-methyl-pentadecanoyl, iso-C16) + fa6coa,Iso-C16:0 CoA Isohexadecanoyl-CoA => CoA + H+ + 1,2-diisohexadecanoyl-sn-glycerol 3-phosphate (14-methyl-pentadecanoyl, iso-C16)  (cytoplasm)
   Genes: FC51_RS01000

89. isohexadecanoyl-phosphatidate cytidylyltransferase, EC 2.7.7.41
   CTP + H+ + 1,2-diisohexadecanoyl-sn-glycerol 3-phosphate (14-methyl-pentadecanoyl, iso-C16) => CDP-1,2-diisohexadecanoylglycerol (14-methyl-pentadecanoyl, iso-C16) + Diphosphate  (cytoplasm)
   Genes: FC51_RS01055

90. isohexadecanoyl-CDPdiacylglycerolsn-glycerol-3-phosphate 3-phosphatidyltransferase, EC 2.7.8.5
   CDP-1,2-diisohexadecanoylglycerol (14-methyl-pentadecanoyl, iso-C16) + Glycerol 3-phosphate => CMP + H+ + Phosphatidylglycerophosphate (14-methylpentadecanoyl, iso-C16)  (cytoplasm)
   Genes: FC51_RS00730

91. isoheptadecanoyl-glycerol-3-phosphate O-acyltransferase, EC 2.3.1.15
   Glycerol 3-phosphate + fa11coa, Iso-C17:0 CoA Isoheptadecanoyl-CoA => 1-isoheptadecanoyl-sn-glycerol 3-phosphate (15-methyl-hexadecanoyl, iso-C17) + CoA  (cytoplasm)
   Genes: FC51_RS01775 and FC51_RS01695

92. isoheptadecanoyl-1-acylglycerol-3-phosphate O-acyltransferase, EC 2.3.1.51
   1-isoheptadecanoyl-sn-glycerol 3-phosphate (15-methyl-hexadecanoyl, iso-C17) + fa11coa, Iso-C17:0 CoA Isoheptadecanoyl-CoA => CoA + 1,2-diisoheptadecanoyl-sn-glycerol 3-phosphate (15-methyl-hexadecanoyl, iso-C17)  (cytoplasm)
   Genes: FC51_RS01000

93. isoheptadecanoyl-phosphatidate cytidylyltransferase, EC 2.7.7.41
   CTP + H+ + 1,2-diisoheptadecanoyl-sn-glycerol 3-phosphate (15-methyl-hexadecanoyl, iso-C17) => CDP-1,2-diisoheptadecanoylglycerol (15-methyl-hexadecanoyl, iso-C17) + Diphosphate  (cytoplasm)
   Genes: FC51_RS01055

94. isoheptadecanoyl-CDPdiacylglycerolsn-glycerol-3-phosphate 3-phosphatidyltransferase, EC 2.7.8.5
   CDP-1,2-diisoheptadecanoylglycerol (15-methyl-hexadecanoyl, iso-C17) + Glycerol 3-phosphate => CMP + H+ + Phosphatidylglycerophosphate (15-methyl-hexadecanoyl, iso-C17)  (cytoplasm)
   Genes: FC51_RS00730

95. isoheptadecanoyl-Phosphatidylglycerophosphate phosphohydrolase, EC 3.1.3.27
   H2O + Phosphatidylglycerophosphate (15-methyl-hexadecanoyl, iso-C17) => Phosphatidylglycerol (15-methyl-hexadecanoyl, iso-C17) + phosphate  (cytoplasm)

96. isoheptadecanoyl-CDPdiacylglycerol-serine O-phosphatidyltransferase, EC 2.7.8.8
   CDP-1,2-diisoheptadecanoylglycerol (15-methyl-hexadecanoyl, iso-C17) + L-serine => CMP + H+ + Phosphatidylserine (15-methyl-hexadecanoyl, iso-C17)  (cytoplasm)

97. isoheptadecanoyl-phosphatidylserine decarboxylase, EC 4.1.1.65
   H+ + Phosphatidylserine (15-methyl-hexadecanoyl, iso-C17) => CO2 + Phosphatidylethanolamine (15-methyl-hexadecanoyl, iso-C17)  (cytoplasm)

98. isoheptadecanoyl-phosphatidic acid phosphatase, EC 3.1.3.4
   H2O + 1,2-diisoheptadecanoyl-sn-glycerol 3-phosphate (15-methyl-hexadecanoyl, iso-C17) => 1,2-Diisoheptadecanoyl-sn-glycerol + phosphate  (cytoplasm)

99. isoheptadecanoyl-Diacylglycerol kinase, EC 2.7.1.107
   1,2-Diisoheptadecanoyl-sn-glycerol + ATP => ADP + H+ + 1,2-diisoheptadecanoyl-sn-glycerol 3-phosphate (15-methyl-hexadecanoyl, iso-C17)  (cytoplasm)
   Genes: FC51_RS01245

100. glycerol-3-phosphate cytidylyltransferase, EC 2.7.7.39
   CTP + Glycerol 3-phosphate + H+ => CDPglycerol + Diphosphate  (cytoplasm)
   Genes: FC51_RS05165

101. Glycerol-3-Phosphate Dehydrogenase (NAD), EC 1.1.1.94
   Glycerol 3-phosphate + NAD+ <=> Dihydroxyacetone phosphate + H+ + NADH  (cytoplasm)
   Genes: FC51_RS06745

102. Alkaline Phosphatase, EC 3.1.3.1
   Dihydroxyacetone phosphate + H2O => glycerone + phosphate  (cytoplasm)
   Genes: FC51_RS05515

103. glycerol-3-phosphate dehydrogenase (NADP), EC 1.1.1.94
   Glycerol 3-phosphate + NADP+ => Dihydroxyacetone phosphate + H+ + NADPH  (cytoplasm)
   Genes: FC51_RS06745

104. Phosphatidylserine syntase (n-C18:0), EC 2.7.8.8
   CDP-1,2-dioctadecanoylglycerol + L-serine => CMP + H+ + phosphatidylserine (dioctadecanoyl, n-C18:0)  (cytoplasm)

105. Phosphatidylserine decarboxylase (n-C18:0), EC 4.1.1.65
   H+ + phosphatidylserine (dioctadecanoyl, n-C18:0) => CO2 + phosphatidylethanolamine (dioctadecanoyl, n-C18:0)  (cytoplasm)

106. apolipoprotein N acyl transferase, EC 2.3.1.-
   Acetyl-CoA + H2O + 2,3,4,5-Tetrahydrodipicolinate <=> N Acetyl L 2 amino 6 oxopimelate + CoA  (cytoplasm)
   Genes: FC51_RS09275

107. diacylglycerol kinase (n-C12:0), EC 2.7.1.107
   1,2-Diacyl-sn-glycerol (didodecanoyl, n-C12:0) + ATP => ADP + H+ + 1,2-didodecanoyl-sn-glycerol 3-phosphate  (cytoplasm)
   Genes: FC51_RS01245

108. diacylglycerol kinase (n-C14:0), EC 2.7.1.107
   1,2-Diacyl-sn-glycerol (ditetradecanoyl, n-C14:0) + ATP => ADP + H+ + 1,2-ditetradecanoyl-sn-glycerol 3-phosphate  (cytoplasm)
   Genes: FC51_RS01245

109. diacylglycerol kinase (n-C14:1), EC 2.7.1.107
   1,2-Diacyl-sn-glycerol (ditetradec-7-enoyl, n-C14:1) + ATP => ADP + H+ + 1,2-ditetradec-7-enoyl-sn-glycerol 3-phosphate  (cytoplasm)
   Genes: FC51_RS01245

110. diacylglycerol kinase (n-C16:0), EC 2.7.1.107
   1,2-Diacyl-sn-glycerol (dihexadecanoyl, n-C16:0) + ATP => ADP + H+ + 1,2-dihexadecanoyl-sn-glycerol 3-phosphate  (cytoplasm)
   Genes: FC51_RS01245

111. diacylglycerol kinase (n-C16:1), EC 2.7.1.107
   1,2-Diacyl-sn-glycerol (dihexadec-9-enoyl, n-C16:1) + ATP => ADP + H+ + 1,2-dihexadec-9-enoyl-sn-glycerol 3-phosphate  (cytoplasm)
   Genes: FC51_RS01245

112. diacylglycerol kinase (n-C18:0), EC 2.7.1.107
   1,2-Diacyl-sn-glycerol (dioctadecanoyl, n-C18:0) + ATP => ADP + H+ + 1,2-dioctadecanoyl-sn-glycerol 3-phosphate  (cytoplasm)
   Genes: FC51_RS01245

113. diacylglycerol kinase (n-C18:1), EC 2.7.1.107
   1,2-Diacyl-sn-glycerol (dioctadec-11-enoyl, n-C18:1) + ATP => ADP + H+ + 1,2-dioctadec-11-enoyl-sn-glycerol 3-phosphate  (cytoplasm)
   Genes: FC51_RS01245

114. Glycerophosphodiester Phosphodiesterase (Glycerophosphocholine), EC 3.1.4.2, 3.1.4.46
   sn-Glycero-3-phosphocholine + H2O => Choline + Glycerol 3-phosphate + H+  (cytoplasm)
   Genes: FC51_RS02905 or FC51_RS09160 or FC51_RS00605 or FC51_RS09520 or FC51_RS01970

115. anteisopentadecanoyl-Diacylglycerol kinase, EC 2.7.1.107
   1,2-Dianteisopentadecanoyl-sn-glycerol + ATP => ADP + H+ + 1,2-dianteisopentadecanoyl-sn-glycerol 3-phosphate (12-methyl-tetradecanoyl, anteiso-C15)  (cytoplasm)
   Genes: FC51_RS01245

116. isohexadecanoyl-Diacylglycerol kinase, EC 2.7.1.107
   1,2-Diisohexadecanoyl-sn-glycerol + ATP => ADP + H+ + 1,2-diisohexadecanoyl-sn-glycerol 3-phosphate (14-methyl-pentadecanoyl, iso-C16)  (cytoplasm)
   Genes: FC51_RS01245

117. isopentadecanoyl-Diacylglycerol kinase, EC 2.7.1.107
   1,2-Diisopentadecanoyl-sn-glycerol + ATP => ADP + H+ + 1,2-diisopentadecanoyl-sn-glycerol 3-phosphate (13-methyl-tetradecanoyl, iso-C15)  (cytoplasm)
   Genes: FC51_RS01245

118. isotetradecanoyl-Diacylglycerol kinase, EC 2.7.1.107
   1,2-Diisotetradecanoyl-sn-glycerol + ATP => ADP + H+ + 1,2-diisotetradecanoyl-sn-glycerol 3-phosphate (12-methyl-tridecanoyl, iso-C14)  (cytoplasm)
   Genes: FC51_RS01245

119. Lysophospholipase L1 (2-acylglycerophosphoethanolamine, n-C12:0), EC 3.1.1.5
   1-Acyl-sn-glycero-3-phosphoethanolamine (n-C12:0) + H2O => laurate + sn-Glycero-3-phosphoethanolamine + H+  (cytoplasm)
   Genes: FC51_RS01300

120. Glycerophosphodiester phosphodiesterase (Glycerophosphoethanolamine), EC 3.1.4.46
   sn-Glycero-3-phosphoethanolamine + H2O => Ethanolamine + Glycerol 3-phosphate + H+  (cytoplasm)
   Genes: FC51_RS09160 or FC51_RS02905 or FC51_RS09520 or FC51_RS01970 or FC51_RS00605

121. Lysophospholipase L1 (2-acylglycerophosphoethanolamine, n-C14:0), EC 3.1.1.5
   1-Acyl-sn-glycero-3-phosphoethanolamine (n-C14:0) + H2O => sn-Glycero-3-phosphoethanolamine + H+ + tetradecanoate (n-C14:0)  (cytoplasm)
   Genes: FC51_RS01300

122. Lysophospholipase L1 (2-acylglycerophosphoethanolamine, n-C14:1), EC 3.1.1.5
   1-Acyl-sn-glycero-3-phosphoethanolamine (n-C14:1) + H2O => sn-Glycero-3-phosphoethanolamine + H+ + tetradecenoate (n-C14:1)  (cytoplasm)
   Genes: FC51_RS01300

123. Lysophospholipase L1 (2-acylglycerophosphoethanolamine, n-C16:0), EC 3.1.1.5
   1-Acyl-sn-glycero-3-phosphoethanolamine (n-C16:0) + H2O => sn-Glycero-3-phosphoethanolamine + H+ + Hexadecanoate (n-C16:0)  (cytoplasm)
   Genes: FC51_RS01300

124. Lysophospholipase L1 (2-acylglycerophosphoethanolamine, n-C16:1), EC 3.1.1.5
   1-Acyl-sn-glycero-3-phosphoethanolamine (n-C16:1) + H2O => sn-Glycero-3-phosphoethanolamine + H+ + Hexadecenoate (n-C16:1)  (cytoplasm)
   Genes: FC51_RS01300

125. Lysophospholipase L1 (2-acylglycerophosphoethanolamine, n-C18:0), EC 3.1.1.5
   1-Acyl-sn-glycero-3-phosphoethanolamine (n-C18:0) + H2O => sn-Glycero-3-phosphoethanolamine + H+ + octadecanoate (n-C18:0)  (cytoplasm)
   Genes: FC51_RS01300

126. Lysophospholipase L1 (2-acylglycerophosphoethanolamine, n-C18:1), EC 3.1.1.5
   1-Acyl-sn-glycero-3-phosphoethanolamine (n-C18:1) + H2O => sn-Glycero-3-phosphoethanolamine + H+ + octadecenoate (n-C18:1)  (cytoplasm)
   Genes: FC51_RS01300

127. Lysophospholipase L1 (2-acylglycerophosphoglycerol, n-C12:0), EC 3.1.1.5
   1-Acyl-sn-glycero-3-phosphoglycerol (n-C12:0) + H2O => laurate + Glycerophosphoglycerol + H+  (cytoplasm)
   Genes: FC51_RS01300

128. Glycerophosphodiester phosphodiesterase (Glycerophosphoglycerol), EC 3.1.4.46
   Glycerophosphoglycerol + H2O => Glycerol 3-phosphate + Glycerol + H+  (cytoplasm)
   Genes: FC51_RS02905 or FC51_RS09160 or FC51_RS00605 or FC51_RS09520 or FC51_RS01970

129. Lysophospholipase L1 (2-acylglycerophosphoglycerol, n-C14:0), EC 3.1.1.5
   1-Acyl-sn-glycero-3-phosphoglycerol (n-C14:0) + H2O => Glycerophosphoglycerol + H+ + tetradecanoate (n-C14:0)  (cytoplasm)
   Genes: FC51_RS01300

130. Lysophospholipase L1 (2-acylglycerophosphoglycerol, n-C14:1), EC 3.1.1.5
   1-Acyl-sn-glycero-3-phosphoglycerol (n-C14:1) + H2O => Glycerophosphoglycerol + H+ + tetradecenoate (n-C14:1)  (cytoplasm)
   Genes: FC51_RS01300

131. Lysophospholipase L1 (2-acylglycerophosphoglycerol, n-C16:0), EC 3.1.1.5
   1-Acyl-sn-glycero-3-phosphoglycerol (n-C16:0) + H2O => Glycerophosphoglycerol + H+ + Hexadecanoate (n-C16:0)  (cytoplasm)
   Genes: FC51_RS01300

132. Lysophospholipase L1 (2-acylglycerophosphoglycerol, n-C16:1), EC 3.1.1.5
   1-Acyl-sn-glycero-3-phosphoglycerol (n-C16:1) + H2O => Glycerophosphoglycerol + H+ + Hexadecenoate (n-C16:1)  (cytoplasm)
   Genes: FC51_RS01300

133. Lysophospholipase L1 (2-acylglycerophosphoglycerol, n-C18:0), EC 3.1.1.5
   1-Acyl-sn-glycero-3-phosphoglycerol (n-C18:0) + H2O => Glycerophosphoglycerol + H+ + octadecanoate (n-C18:0)  (cytoplasm)
   Genes: FC51_RS01300

134. Lysophospholipase L1 (2-acylglycerophosphoglycerol, n-C18:1), EC 3.1.1.5
   1-Acyl-sn-glycero-3-phosphoglycerol (n-C18:1) + H2O => Glycerophosphoglycerol + H+ + octadecenoate (n-C18:1)  (cytoplasm)
   Genes: FC51_RS01300

135. Lysophospholipase L2 (2-acylglycerophosphotidate, n-C12:0), EC 3.1.1.5
   2-dodecanoyl-sn-glycerol 3-phosphate + H2O => laurate + Glycerol 3-phosphate + 2 H+  (cytoplasm)
   Genes: FC51_RS01300

136. Lysophospholipase L2 (2-acylglycerophosphotidate, n-C14:0), EC 3.1.1.5
   2-tetradecanoyl-sn-glycerol 3-phosphate + H2O => Glycerol 3-phosphate + 2 H+ + tetradecanoate (n-C14:0)  (cytoplasm)
   Genes: FC51_RS01300

137. Lysophospholipase L2 (2-acylglycerophosphotidate, n-C14:1), EC 3.1.1.5
   2-tetradec-7-enoyl-sn-glycerol 3-phosphate + H2O => Glycerol 3-phosphate + 2 H+ + tetradecenoate (n-C14:1)  (cytoplasm)
   Genes: FC51_RS01300

138. Lysophospholipase L2 (2-acylglycerophosphotidate, n-C16:0), EC 3.1.1.5
   2-hexadecanoyl-sn-glycerol 3-phosphate + H2O => Glycerol 3-phosphate + 2 H+ + Hexadecanoate (n-C16:0)  (cytoplasm)
   Genes: FC51_RS01300

139. Lysophospholipase L2 (2-acylglycerophosphotidate, n-C16:1), EC 3.1.1.5
   2-hexadec-9-enoyl-sn-glycerol 3-phosphate + H2O => Glycerol 3-phosphate + 2 H+ + Hexadecenoate (n-C16:1)  (cytoplasm)
   Genes: FC51_RS01300

140. Lysophospholipase L2 (2-acylglycerophosphotidate, n-C18:0), EC 3.1.1.5
   2-octadecanoyl-sn-glycerol 3-phosphate + H2O => Glycerol 3-phosphate + 2 H+ + octadecanoate (n-C18:0)  (cytoplasm)
   Genes: FC51_RS01300

141. Lysophospholipase L2 (2-acylglycerophosphotidate, n-C18:1), EC 3.1.1.5
   2-octadec-11-enoyl-sn-glycerol 3-phosphate + H2O => Glycerol 3-phosphate + 2 H+ + octadecenoate (n-C18:1)  (cytoplasm)
   Genes: FC51_RS01300

142. Lysophospholipase L2 (2-acylglycerophosphoethanolamine, n-C12:0), EC 3.1.1.5
   2-Acyl-sn-glycero-3-phosphoethanolamine (n-C12:0) + H2O => laurate + sn-Glycero-3-phosphoethanolamine + H+  (cytoplasm)
   Genes: FC51_RS01300

143. Lysophospholipase L2 (2-acylglycerophosphoethanolamine, n-C14:0), EC 3.1.1.5
   2-Acyl-sn-glycero-3-phosphoethanolamine (n-C14:0) + H2O => sn-Glycero-3-phosphoethanolamine + H+ + tetradecanoate (n-C14:0)  (cytoplasm)
   Genes: FC51_RS01300

144. Lysophospholipase L2 (2-acylglycerophosphoethanolamine, n-C14:1), EC 3.1.1.5
   2-Acyl-sn-glycero-3-phosphoethanolamine (n-C14:1) + H2O => sn-Glycero-3-phosphoethanolamine + H+ + tetradecenoate (n-C14:1)  (cytoplasm)
   Genes: FC51_RS01300

145. Lysophospholipase L2 (2-acylglycerophosphoethanolamine, n-C16:0), EC 3.1.1.5
   2-Acyl-sn-glycero-3-phosphoethanolamine (n-C16:0) + H2O => sn-Glycero-3-phosphoethanolamine + H+ + Hexadecanoate (n-C16:0)  (cytoplasm)
   Genes: FC51_RS01300

146. Lysophospholipase L2 (2-acylglycerophosphoethanolamine, n-C16:1), EC 3.1.1.5
   2-Acyl-sn-glycero-3-phosphoethanolamine (n-C16:1) + H2O => sn-Glycero-3-phosphoethanolamine + H+ + Hexadecenoate (n-C16:1)  (cytoplasm)
   Genes: FC51_RS01300

147. Lysophospholipase L2 (2-acylglycerophosphoethanolamine, n-C18:0), EC 3.1.1.5
   2-Acyl-sn-glycero-3-phosphoethanolamine (n-C18:0) + H2O => sn-Glycero-3-phosphoethanolamine + H+ + octadecanoate (n-C18:0)  (cytoplasm)
   Genes: FC51_RS01300

148. Lysophospholipase L2 (2-acylglycerophosphoethanolamine, n-C18:1), EC 3.1.1.5
   2-Acyl-sn-glycero-3-phosphoethanolamine (n-C18:1) + H2O => sn-Glycero-3-phosphoethanolamine + H+ + octadecenoate (n-C18:1)  (cytoplasm)
   Genes: FC51_RS01300

149. Lysophospholipase L2 (2-acylglycerophosphoglycerol, n-C12:0), EC 3.1.1.5
   2-Acyl-sn-glycero-3-phosphoglycerol (n-C12:0) + H2O => laurate + Glycerophosphoglycerol + H+  (cytoplasm)
   Genes: FC51_RS01300

150. Lysophospholipase L2 (2-acylglycerophosphoglycerol, n-C14:0), EC 3.1.1.5
   2-Acyl-sn-glycero-3-phosphoglycerol (n-C14:0) + H2O => Glycerophosphoglycerol + H+ + tetradecanoate (n-C14:0)  (cytoplasm)
   Genes: FC51_RS01300

151. Lysophospholipase L2 (2-acylglycerophosphoglycerol, n-C14:1), EC 3.1.1.5
   2-Acyl-sn-glycero-3-phosphoglycerol (n-C14:1) + H2O => Glycerophosphoglycerol + H+ + tetradecenoate (n-C14:1)  (cytoplasm)
   Genes: FC51_RS01300

152. Lysophospholipase L2 (2-acylglycerophosphoglycerol, n-C16:0), EC 3.1.1.5
   2-Acyl-sn-glycero-3-phosphoglycerol (n-C16:0) + H2O => Glycerophosphoglycerol + H+ + Hexadecanoate (n-C16:0)  (cytoplasm)
   Genes: FC51_RS01300

153. Lysophospholipase L2 (2-acylglycerophosphoglycerol, n-C16:1), EC 3.1.1.5
   2-Acyl-sn-glycero-3-phosphoglycerol (n-C16:1) + H2O => Glycerophosphoglycerol + H+ + Hexadecenoate (n-C16:1)  (cytoplasm)
   Genes: FC51_RS01300

154. Lysophospholipase L2 (2-acylglycerophosphoglycerol, n-C18:0), EC 3.1.1.5
   2-Acyl-sn-glycero-3-phosphoglycerol (n-C18:0) + H2O => Glycerophosphoglycerol + H+ + octadecanoate (n-C18:0)  (cytoplasm)
   Genes: FC51_RS01300

155. Lysophospholipase L2 (2-acylglycerophosphoglycerol, n-C18:1), EC 3.1.1.5
   2-Acyl-sn-glycero-3-phosphoglycerol (n-C18:1) + H2O => Glycerophosphoglycerol + H+ + octadecenoate (n-C18:1)  (cytoplasm)
   Genes: FC51_RS01300

Genes: FC51_RS06975, FC51_RS05015, FC51_RS01000, FC51_RS05515, FC51_RS09275, FC51_RS02680, FC51_RS01245, FC51_RS01055, FC51_RS01695, FC51_RS01775, FC51_RS05165, FC51_RS06745, FC51_RS04315, FC51_RS11335, FC51_RS01475, FC51_RS02905, FC51_RS09160, FC51_RS00605, FC51_RS09520, FC51_RS01970, FC51_RS01300, FC51_RS00730

Subsystem: Glycerophospholipid metabolism